manoli_sucrose (SBGlab/PROMICON): Cell Envelope Biosynthesis, O antigen Biosynthesis
Organism: Pseudomonas putida KT2440
10 reactions and 13 genes.
The model file names no subsystems; reactions are grouped by the subsystem or pathway that their identifiers have in BiGG, VMH, KEGG or MetaCyc, so a group may be only a fragment of its pathway.

1. alpha D rhamnosyltransferase WbpZ Pseudomonas specific
   Undecaprenyl diphospho N acetyl glucosamine + GDP D rhamnose → GMP + Rhamnosyl alpha 1 3 N acetyl glucosamine undecaprenyl diphosphate  (cytosol)
   Genes: PP_1802

2. alpha D rhamnosyltransferase WbpY Pseudomonas specific
   2 GDP D rhamnose + Rhamnosyl alpha 1 3 N acetyl glucosamine undecaprenyl diphosphate → 2 GMP + 3n Rhamnosyl alfa 1 3 N acetyl glucosamine undecaprenyl diphosphate  (cytosol)
   Genes: PP_1801

3. UDP D GlcNAc 4 6 dehydratase
   UDP N acetyl D glucosamine → H2O + UDP 2 acetamido 2 6 dideoxy D xylo 4 hexulose  (cytosol)
   Genes: PP_1805

4. UDP 2 acetamido 2 6 dideoxy D xylo 4 hexulose
   H + Nicotinamide adenine dinucleotide reduced + UDP 2 acetamido 2 6 dideoxy D xylo 4 hexulose → NAD+ + UDP 2 acetamido 2 deoxy D quinovose  (cytosol)
   Genes: PP_1803

5. UDP 2 acetamido 2 deoxy D quinovoseundecaprenylphosphate transferase
   Undecaprenyl_phosphate + UDP 2 acetamido 2 deoxy D quinovose → UMP + Undecaprenyl diphospho 2 acetamido 2 deoxy D quinovose  (cytosol)
   Genes: PP_1804

6. O specific antigen B band Pputida transport via ABC system periplasm
   ATP [cytosol] + H2O [cytosol] + Undecaprenyl diphospho 2 acetamido 2 deoxy D quinovose [cytosol] → ADP [cytosol] + H [cytosol] + Phosphate [cytosol] + Undecaprenyl diphospho 2 acetamido 2 deoxy D quinovose [periplasm]
   Genes: PP_1778 and PP_1779

7. Pseudomonas LPS O antigen ligase periplasm
   lipopolysaccharide core Pputida + Undecaprenyl diphospho 2 acetamido 2 deoxy D quinovose → H + Lipopolysacharide LPS from P putida KT2440 + Undecaprenyl_diphosphate  (periplasm)
   Genes: PP_4936

8. P putida exopolysacharide LPS transport via ABC system periplasm to extracellular
   ATP [cytosol] + H2O [cytosol] + Lipopolysacharide LPS from P putida KT2440 [periplasm] → ADP [cytosol] + H [cytosol] + Phosphate [cytosol] + Lipopolysacharide LPS from P putida KT2440 [extracellular space]
   Genes: PP_0954 and PP_0953 and PP_0955 and PP_0982 and PP_0983

9. O specific antigen B band Pputida transport via flipase
   Undecaprenyl diphospho 2 acetamido 2 deoxy D quinovose [cytosol] → Undecaprenyl diphospho 2 acetamido 2 deoxy D quinovose [periplasm]

10. UDP 2 acetamido 2 6 dideoxy D xylo 4 hexulose
   H + Nicotinamide adenine dinucleotide phosphate reduced + UDP 2 acetamido 2 6 dideoxy D xylo 4 hexulose → NADP+ + UDP 2 acetamido 2 deoxy D quinovose  (cytosol)
   Genes: PP_1803

Genes: PP_1778, PP_1779, PP_4936, PP_0954, PP_0953, PP_0955, PP_0982, PP_0983, PP_1802, PP_1801, PP_1805, PP_1803, PP_1804